Model Exported from COBRA Toolbox (hongzhonglu/yeast_GEM_multi_omics_analysis): Ubiquinone and other terpenoid-quinone biosynthesis
Organism: Saccharomyces cerevisiae S288C
4 reactions and 1 gene.

reaction | equation | compartment | EC | gene rule | PMID
r_0070: 4-hydroxybenzoate formation | 4-hydroxybenzoyl-CoA + H2O -> 4-hydroxybenzoate + CoA + H+ | cytoplasm | - | - | -
r_0461: geranylgeranyltranstransferase | geranylgeranyl diphosphate + isopentenyl diphosphate -> diphosphate + pentaprenyl diphosphate | cytoplasm | - | - | -
r_1685: chorismate pyruvate lyase | chorismate -> 4-hydroxybenzoate + pyruvate | cytoplasm | - | - | -
r_4158: NADPH2:quinone oxidoreductase | H+ + NADPH + 2 quinone <-> NADP(+) + 2 1,4-benzosemiquinone | cytoplasm | - | ZTA1 [YBR046C] | -